Purine Nucleotides De Novo Biosynthesis (SMP0439753)

Organism: Campylobacter jejuni subsp. jejuni NCTC 11168
Category: Metabolite Pathway / Metabolic
Propagated by homology from SMP0000927

Summary:
The biosynthesis of purine nucleotides is a complex process that begins with a phosphoribosyl pyrophosphate. This compound interacts with water and L-glutamine through a amidophosphoribosyl transferase resulting in a pyrophosphate, L-glutamic acid and a 5-phosphoribosylamine. The latter compound proceeds to interact with a glycine through an ATP driven phosphoribosylamine-glycine ligase resulting in the addition of glycine to the compound. This reaction releases an ADP, a phosphate, a hydrogen ion and a N1-(5-phospho-β-D-ribosyl)glycinamide. The latter compound interacts with formic acid, through an ATP driven phosphoribosylglycinamide formyltransferase 2 resulting in a phosphate, an ADP, a hydrogen ion and a 5-phosphoribosyl-N-formylglycinamide. The latter compound interacts with L-glutamine, and water through an ATP-driven phosphoribosylformylglycinamide synthetase resulting in a release of a phosphate, an ADP, a hydrogen ion, a L-glutamic acid and a 2-(formamido)-N1-(5-phospho-D-ribosyl)acetamidine. The latter compound interacts with an ATP driven phosphoribosylformylglycinamide cyclo-ligase resulting in a release of ADP, a phosphate, a hydrogen ion and a 5-aminoimidazole ribonucleotide. The latter compound interacts with a hydrogen carbonate through an ATP driven N5-carboxyaminoimidazole ribonucleotide synthetase resulting in a release of a phosphate, an ADP, a hydrogen ion and a N5-carboxyaminoimidazole ribonucleotide.The latter compound then interacts with a N5-carboxyaminoimidazole ribonucleotide mutase resulting in a 5-amino-1-(5-phospho-D-ribosyl)imidazole-4-carboxylate. This compound interacts with an L-aspartic acid through an ATP driven phosphoribosylaminoimidazole-succinocarboxamide synthase resulting in a phosphate, an ADP, a hydrogen ion and a SAICAR. SAICAR interacts with an adenylosuccinate lyase resulting in a fumaric acid and an AICAR. AICAR interacts with a formyltetrahydrofolate through a AICAR transformylase / IMP cyclohydrolase resulting in a release of a tetrahydropterol mono-l-glutamate and a FAICAR. The latter compound, FAICAR, interacts in a reversible reaction through a AICAR transformylase / IMP cyclohydrolase resulting in a release of water and Inosinic acid. Inosinic acid can be metabolized to produce dGTP and dATP three different methods each. dGTP: Inosinic acid, water and NAD are processed by IMP dehydrogenase resulting in a release of NADH, a hydrogen ion and Xanthylic acid. Xanthylic acid interacts with L-glutamine, and water through an ATP driven GMP synthetase resulting in pyrophosphate, AMP, L-glutamic acid, a hydrogen ion and Guanosine monophosphate. The latter compound is the phosphorylated by reacting with an ATP driven guanylate kinase resulting in a release of ADP and a Gaunosine diphosphate. Guanosine diphosphate can be metabolized in three different ways: 1.-Guanosine diphosphate is phosphorylated by an ATP-driven nucleoside diphosphate kinase resulting in an ADP and a Guanosine triphosphate. This compound interacts with a reduced flavodoxin protein through a ribonucleoside-triphosphate reductase resulting in a oxidized flavodoxin a water moleculer and a dGTP 2.-Guanosine diphosphate interacts with a reduced NrdH glutaredoxin-like proteins through a ribonucleoside-diphosphate reductase 2 resulting in the release of an oxidized NrdH glutaredoxin-like protein, a water molecule and a dGDP. The dGDP is then phosphorylated by interacting with an ATP-driven nucleoside diphosphate kinase resulting in an ADP and dGTP. 3.-Guanosine diphosphate interacts with a reduced thioredoxin ribonucleoside diphosphate reductase 1 resulting in a release of a water molecule, an oxidized thioredoxin and a dGDP. The dGDP is then phosphorylated by interacting with an ATP-driven nucleoside diphosphate kinase resulting in an ADP and dGTP. dATP: Inosinic acid interacts with L-aspartic acid through an GTP driven adenylosuccinate synthase results in the release of GDP, a hydrogen ion, a phosphate and N(6)-(1,2-dicarboxyethyl)AMP. The latter compound is then cleaved by a adenylosuccinate lyase resulting in a fumaric acid and an Adenosine monophosphate. This compound is then phosphorylated by an adenylate kinase resulting in the release of ATP and an adenosine diphosphate. Adenosine diphosphate can be metabolized in three different ways: 1.-Adenosine diphosphate is involved in a reversible reaction by interacting with a hydrogen ion and a phosphate through a ATP synthase / thiamin triphosphate synthase resulting in a hydrogen ion, a water molecule and an Adenosine triphosphate. The adenosine triphosphate interacts with a reduced flavodoxin through a ribonucleoside-triphosphate reductase resulting in an oxidized flavodoxin, a water molecule and a dATP 2.- Adenosine diphosphate interacts with an reduced thioredoxin through a ribonucleoside diphosphate reductase 1 resulting in a release of a water molecule, a oxidized thioredoxin and a dADP. The dADP is then phosphorylated by a nucleoside diphosphate kinase resulting in the release of ADP and a dATP 3.- Adenosine diphosphate interacts with an reduced NrdH glutaredoxin-like protein through a ribonucleoside diphosphate reductase 2 resulting in a release of a water molecule, a oxidized glutaredoxin-like protein and a dADP. The dADP is then phosphorylated by a nucleoside diphosphate kinase resulting in the release of ADP and a dATP